Pathway: Galactose metabolism - Burkholderia cenocepacia HI2424
KEGG pathway bch00052
Organism: Burkholderia cenocepacia HI2424 (Prokaryotes > Bacteria > Betaproteobacteria > Burkholderia)
Derived from the reference map by orthology, which does not show that the pathway is active here.
Class: Metabolism > Carbohydrate metabolism

## Galactonate degradation, De Ley-Doudoroff pathway, galactonate => glycerate-3P (module M00552, complete in this genome)
Step 1: D-Galactonate => 2-Dehydro-3-deoxy-D-galactonate. D-Galactonate <=> 2-Dehydro-3-deoxy-D-galactonate + H2O (R03033, EC 4.2.1.6). Catalysed by galactonate dehydratase: Bcen2424_2666.
Step 2: 2-Dehydro-3-deoxy-D-galactonate => 2-Dehydro-3-deoxy-6-phospho-D-galactonate. ATP + 2-Dehydro-3-deoxy-D-galactonate <=> ADP + 2-Dehydro-3-deoxy-6-phospho-D-galactonate (R03387, EC 2.7.1.58). Catalysed by 2-dehydro-3-deoxygalactonokinase: Bcen2424_0618.
Step 3: 2-Dehydro-3-deoxy-6-phospho-D-galactonate => D-Glyceraldehyde 3-phosphate. 2-Dehydro-3-deoxy-6-phospho-D-galactonate <=> Pyruvate + D-Glyceraldehyde 3-phosphate (R01064, EC 4.1.2.21). Catalysed by 2-dehydro-3-deoxyphosphogalactonate aldolase: Bcen2424_0619.
Step 4: D-Glyceraldehyde 3-phosphate => 3-Phospho-D-glyceroyl phosphate. D-Glyceraldehyde 3-phosphate + Orthophosphate + NAD+ <=> 3-Phospho-D-glyceroyl phosphate + NADH + H+ (R01061, EC 1.2.1.12). Catalysed by glyceraldehyde 3-phosphate dehydrogenase (phosphorylating): Bcen2424_0639.
Step 5: 3-Phospho-D-glyceroyl phosphate => 3-Phospho-D-glycerate. ATP + 3-Phospho-D-glycerate <=> ADP + 3-Phospho-D-glyceroyl phosphate (R01512, EC 2.7.2.3). Catalysed by phosphoglycerate kinase: Bcen2424_2628.

## Galactose degradation, Leloir pathway, galactose => alpha-D-glucose-1P (module M00632, partly present)
Step 1: D-Galactose <=> alpha-D-Galactose (R10619, EC 5.1.3.3). Catalysed by aldose 1-epimerase: Bcen2424_6371, Bcen2424_6742, Bcen2424_0625.
Step 2: alpha-D-Galactose => alpha-D-Galactose 1-phosphate. Reaction R01092. No gene is listed for this step.
Step 3: alpha-D-Galactose 1-phosphate + UDP-glucose <=> UDP-alpha-D-galactose + D-Glucose 1-phosphate. Reaction R00955. No gene is listed for this step.
Step 4: UDP-alpha-D-galactose <=> UDP-glucose. UDP-glucose <=> UDP-alpha-D-galactose (R00291, EC 5.1.3.2). Catalysed by UDP-glucose 4-epimerase: Bcen2424_0889.

## Further reactions
  D-Tagatose 1,6-bisphosphate <=> Glycerone phosphate + D-Glyceraldehyde 3-phosphate (R01069, EC 4.1.2.40). Catalysed by D-tagatose-1,6-bisphosphate aldolase subunit GatZ/KbaZ: Bcen2424_2596.
  alpha-D-Glucose <=> alpha-D-Glucose 6-phosphate. ATP + alpha-D-Glucose <=> ADP + alpha-D-Glucose 6-phosphate (R01786, EC 2.7.1.2). Catalysed by glucokinase: Bcen2424_0965.
  Galactan => D-Galactose. Galactan + H2O <=> D-Galactose + Galactan (R01105, EC 3.2.1.23). Catalysed by beta-galactosidase: Bcen2424_5657, Bcen2424_3288.
  Sucrose => D-Glucose + D-Fructose. Sucrose + H2O <=> D-Fructose + D-Glucose (R00801, EC 3.2.1.20). Catalysed by alpha-glucosidase: Bcen2424_4158.
  D-Glucose 1-phosphate <=> UDP-glucose. UTP + D-Glucose 1-phosphate <=> Diphosphate + UDP-glucose (R00289, EC 2.7.7.9). Catalysed by UTP--glucose-1-phosphate uridylyltransferase: Bcen2424_3977, Bcen2424_1440.
  D-Glucose 1-phosphate <=> alpha-D-Glucose 6-phosphate (R00959, EC 5.4.2.2). Catalysed by phosphomannomutase / phosphoglucomutase: Bcen2424_0893.

## Compounds on the reference map, across all species
UDP-glucose; D-Glucose; UDP-alpha-D-galactose; D-Fructose 6-phosphate; Sucrose; D-Fructose; D-Glucose 1-phosphate; Glycerone phosphate; Glycerol; D-Glyceraldehyde 3-phosphate; D-Galactose; myo-Inositol; D-Mannose; Lactose; alpha-D-Glucose; alpha-D-Galactose 1-phosphate; Raffinose; D-Glyceraldehyde; alpha-D-Glucose 6-phosphate; D-Sorbitol; D-Tagatose; D-Galactonate; alpha-D-Galactose; D-Tagatose 6-phosphate; D-Galactose 6-phosphate; N-Acetyl-D-galactosamine; 2-Dehydro-3-deoxy-D-galactonate; alpha-D-Galactosyl-(1->3)-1D-myo-inositol; 2-Dehydro-3-deoxy-6-phospho-D-galactonate; Stachyose; Galactitol; D-Galactosamine; D-Galactono-1,5-lactone; D-Galactono-1,4-lactone; UDP-alpha-D-galactofuranose; D-Tagatose 1,6-bisphosphate; Lactose 6'-phosphate; Melibiitol; Epimelibiose; 3-beta-D-Galactosyl-sn-glycerol; Melibiose; D-Gal alpha 1->6D-Gal alpha 1->6D-Glucose; Galactan; Galactitol 1-phosphate; N-Acetyl-D-galactosamine 6-phosphate; D-Galactosamine 6-phosphate

## Modules complete in this genome
  Galactonate degradation, De Ley-Doudoroff pathway, galactonate => glycerate-3P (M00552)

## Related pathways
  Glycolysis / Gluconeogenesis; Pentose phosphate pathway; Pentose and glucuronate interconversions; Fructose and mannose metabolism; Amino sugar and nucleotide sugar metabolism
